One subsystem of output_pathwaytools_sf301 (PaulineGHG/aucomana), a genome-scale metabolic model of an organism or community that the file does not name: 3 reactions and 3 genes.

1. putative coat protein
   butanoyl-CoA + acetoacetate ⇌ butanoate + acetoacetyl-CoA  (cytosol)
   Genes: SF0218

2. acetate kinase
   ATP + acetate ⇌ ADP + acetyl phosphate  (cytosol)
   Genes: SF2372

3. phosphotransacetylase
   phosphate + acetyl-CoA ⇌ acetyl phosphate + CoA  (cytosol)
   Genes: SF2373

Subsystem: L-lysine fermentation to acetate and butanoate